431947.7 (emmamglass/ProbioticsAndWomensHealth): Nitrogen metabolism
Organism: Porphyromonas gingivalis ATCC 33277
5 reactions and 10 genes.
The model file names no subsystems; reactions are grouped by the subsystem or pathway that their identifiers have in BiGG, VMH, KEGG or MetaCyc, so a group may be only a fragment of its pathway.
Gene identifiers with a prefix, such as pgn:PGN_1443, appear to be sequence matches in KEGG and can belong to other species.

1. ATP:carbamate phosphotransferase (rxn01016_c), EC 2.7.2.2
   Carbamate + ATP <-> ADP + Carbamoylphosphate  (cytosol)
   Genes: pgn:PGN_1443 or pgn:PGN_1444 or haxi:HAALTHF_04080n

2. reduced ferredoxin:dinitrogen oxidoreductase (ATP-hydrolysing) (rxn06874_c), EC 1.18.6.1
   N2 + 16 H2O + 16 ATP + 8 Reducedferredoxin <-> H2 + 16 ADP + 16 Phosphate + 2 NH3 + 6 H+ + 8 Oxidizedferredoxin  (cytosol)
   Genes: mae:Maeo_0506 or rto:RTO_03610

3. ammonia:ferricytochrome-c oxidoreductase (rxn03978_c), EC 1.7.2.2
   2 H2O + NH3 + 6 Cytochrome c3+ <-> 7 H+ + Nitrite + 6 Cytochrome c2+  (cytosol)
   Genes: pgi:PG_1821 or pgi:PG_1820

4. ammonium-hydroxide:NADP+ oxidoreductase (rxn14028_c), EC 1.7.1.4
   Nitrite + 3 NADH + 4 H+ -> NH4OH + H2O + 3 NAD  (cytosol)
   Genes: esg:EsVE80_05020 or drt:Dret_1495

5. Hydroxylamine Reductase (Nadh) (rxn27936_c), EC 1.7.1.10, 1.7.99.1
   Hydroxylamine + NADH + 2 H+ -> H2O + NAD + NH3  (cytosol)
   Genes: pgn:PGN_1047